One subsystem of ih1_transposed_filled_constrained (YahyaFarooqi/AntiGEM), a genome-scale metabolic model of Bacillus subtilis subsp. subtilis str. 168: 24 reactions and 24 genes.
The model file names no subsystems; reactions are grouped by the subsystem or pathway that their identifiers have in BiGG, VMH, KEGG or MetaCyc, so a group may be only a fragment of its pathway.

- Chorismate + L-Glutamine => 4-amino-4-deoxychorismate + L-Glutamate in the cytosol. 4-amino-4-deoxychorismate synthase (EC 2.6.1.85), encoded by pabB and pabA.
- 4-amino-4-deoxychorismate => 4-Aminobenzoate + H+ + Pyruvate in the cytosol. 4-aminobenzoate synthase (EC 4.1.3.38), encoded by pabC.
- Glyceraldehyde 3-phosphate + H+ + Pyruvate => CO2 + 1-deoxy-D-xylulose 5-phosphate in the cytosol. 1-deoxy-D-xylulose 5-phosphate synthase (EC 2.2.1.7), encoded by dxs.
- 1-deoxy-D-xylulose 5-phosphate + H+ + Nicotinamide adenine dinucleotide phosphate - reduced => 2-C-methyl-D-erythritol 4-phosphate + Nicotinamide adenine dinucleotide phosphate in the cytosol. 1-deoxy-D-xylulose reductoisomerase (EC 1.1.1.267), encoded by dxr.
- 2-C-methyl-D-erythritol 4-phosphate + CTP + H+ => 4-(cytidine 5'-diphospho)-2-C-methyl-D-erythritol + Diphosphate in the cytosol. 2-C-methyl-D-erythritol 4-phosphate cytidylyltransferase (EC 2.7.7.60), encoded by ispD.
- 4-(cytidine 5'-diphospho)-2-C-methyl-D-erythritol + ATP => 2-phospho-4-(cytidine 5'-diphospho)-2-C-methyl-D-erythritol + ADP + H+ in the cytosol. 4-(cytidine 5'-diphospho)-2-C-methyl-D-erythritol kinase (EC 2.7.1.148), encoded by ispE.
- 2-phospho-4-(cytidine 5'-diphospho)-2-C-methyl-D-erythritol => 2-C-methyl-D-erythritol 2,4-cyclodiphosphate + CMP in the cytosol. 2-C-methyl-D-erythritol 2,4-cyclodiphosphate synthase (EC 4.6.1.12), encoded by ispF.
- 2-C-methyl-D-erythritol 2,4-cyclodiphosphate + Nicotinamide adenine dinucleotide - reduced => 1-hydroxy-2-methyl-2-(E)-butenyl 4-diphosphate + H2O + Nicotinamide adenine dinucleotide in the cytosol. 2C-methyl-D-erythritol 2,4 cyclodiphosphate dehydratase, encoded by ispG.
- 1-hydroxy-2-methyl-2-(E)-butenyl 4-diphosphate + H+ + Nicotinamide adenine dinucleotide - reduced => Dimethylallyl diphosphate + H2O + Nicotinamide adenine dinucleotide in the cytosol. 1-hydroxy-2-methyl-2-(E)-butenyl 4-diphosphate reductase (dmpp) (EC 1.17.1.2), encoded by ispH.
- Dimethylallyl diphosphate + Isopentenyl diphosphate => Geranyl diphosphate + Diphosphate in the cytosol. Dimethylallyltranstransferase (EC 2.5.1.1), encoded by ispA.
- Geranyl diphosphate + Isopentenyl diphosphate => Farnesyl diphosphate + Diphosphate in the cytosol. Geranyltranstransferase (EC 2.5.1.10), encoded by ispA.
- 1-hydroxy-2-methyl-2-(E)-butenyl 4-diphosphate + H+ + Nicotinamide adenine dinucleotide - reduced => H2O + Isopentenyl diphosphate + Nicotinamide adenine dinucleotide in the cytosol. 1-hydroxy-2-methyl-2-(E)-butenyl 4-diphosphate reductase (ipdp) (EC 1.17.1.2), encoded by ispH.
- ATP + Dihydropteroate + L-Glutamate => ADP + 7,8-Dihydrofolate + H+ + Phosphate in the cytosol. Dihydrofolate synthase (EC 6.3.2.12, 6.3.2.17), encoded by folC.
- 7,8-Dihydrofolate + H+ + Nicotinamide adenine dinucleotide phosphate - reduced <=> Nicotinamide adenine dinucleotide phosphate + 5,6,7,8-Tetrahydrofolate in the cytosol. Dihydrofolate reductase (EC 1.5.1.3), encoded by dfrA.
- L-Aspartate + O2 => Hydrogen peroxide + H+ + Iminoaspartate in the cytosol. L-aspartate oxidase (EC 1.4.3.16), encoded by nadB.
- Dihydroxyacetone phosphate + Iminoaspartate => 2 H2O + Phosphate + Quinolinate in the cytosol. Quinolinate synthase (EC 2.5.1.72), encoded by nadA.
- 2 H+ + 5-Phospho-alpha-D-ribose 1-diphosphate + Quinolinate => CO2 + Nicotinate D-ribonucleotide + Diphosphate in the cytosol. Nicotinate-nucleotide diphosphorylase (carboxylating) (EC 2.4.2.19), encoded by nadC.
- GTP + H2O => 2-Amino-4-hydroxy-6-(erythro-1,2,3-trihydroxypropyl)dihydropteridine triphosphate + Formate + H+ in the cytosol. GTP cyclohydrolase I (EC 3.5.4.16), encoded by folEA.
- ATP + Nicotinamide adenine dinucleotide => ADP + H+ + Nicotinamide adenine dinucleotide phosphate in the cytosol. NAD kinase (EC 2.7.1.23), encoded by ppnKA.
- ATP + Deamino-NAD+ + Ammonium => AMP + H+ + Nicotinamide adenine dinucleotide + Diphosphate in the cytosol. NAD synthase (nh3) (EC 6.3.5.1, 6.3.1.5), encoded by nadE.
- 2-Succinyl-6-hydroxy-2,4-cyclohexadiene-1-carboxylate => H2O + O-Succinylbenzoate in the cytosol. O-succinylbenzoate-CoA synthase (EC 4.2.1.113), encoded by menC.
- ATP + Coenzyme A + O-Succinylbenzoate => AMP + Diphosphate + O-Succinylbenzoyl-CoA in the cytosol. O-succinylbenzoate-CoA ligase (EC 6.2.1.26), encoded by menE.
- O-Succinylbenzoyl-CoA => Coenzyme A + 1,4-Dihydroxy-2-naphthoate in the cytosol. Naphthoate synthase (EC 4.1.3.36), encoded by menB.
- Chorismate <=> Isochorismate in the cytosol. Isochorismate synthase (EC 5.4.4.2), encoded by menF or dhbC.

Genes: pabC, pabB, pabA, nadB, ispE, dfrA, folC, ispA, ispH, folEA, dxr, dxs, ispF, ppnKA, nadE, ispG, ispD, nadC, menB, nadA, menE, menC, menF, dhbC

Subsystem: Cofactor and Prosthetic Group Biosynthesis